Degradation of aromatic compounds - Sphingomonas glaciei
KEGG pathway sglc01220
Organism: Sphingomonas glaciei (Prokaryotes > Bacteria > Alphaproteobacteria > Sphingomonas)
Projected from a reference pathway through KEGG orthologs, so not all of it need apply to this organism.
Class: Pathway map

Reactions
* 2-Hydroxy-5-carboxymethylmuconate semialdehyde => 5-Carboxymethyl-2-hydroxymuconate. 2-Hydroxy-5-carboxymethylmuconate semialdehyde + NAD+ + H2O <=> 5-Carboxymethyl-2-hydroxymuconate + NADH + H+ (R04418, EC 1.1.1.312). Catalysed by 2-hydroxy-4-carboxymuconate semialdehyde hemiacetal dehydrogenase: M1K48_07910.
* 4-Hydroxybenzoate => 3,4-Dihydroxybenzoate. 4-Hydroxybenzoate + Oxygen + NADPH + H+ <=> 3,4-Dihydroxybenzoate + NADP+ + H2O (R01298, EC 1.14.13.2). Catalysed by p-hydroxybenzoate 3-monooxygenase: pobA (M1K48_07915).
* 2-Hydroxy-5-carboxymethylmuconate semialdehyde => 5-Carboxymethyl-2-hydroxymuconate. 2-Hydroxy-5-carboxymethylmuconate semialdehyde + NADP+ + H2O <=> 5-Carboxymethyl-2-hydroxymuconate + NADPH + H+ (R04419, EC 1.1.1.312). Catalysed by 2-hydroxy-4-carboxymuconate semialdehyde hemiacetal dehydrogenase: M1K48_07910.
* 1-Hydroxymethylnaphthalene => 1-Naphthaldehyde. 1-Hydroxymethylnaphthalene + NAD+ <=> 1-Naphthaldehyde + NADH + H+ (R06917, EC 1.1.1.1). Catalysed by S-(hydroxymethyl)glutathione dehydrogenase / alcohol dehydrogenase: M1K48_08415.
* (2-Naphthyl)methanol => 2-Naphthaldehyde. (2-Naphthyl)methanol + NAD+ <=> 2-Naphthaldehyde + NADH + H+ (R06927, EC 1.1.1.1). Catalysed by S-(hydroxymethyl)glutathione dehydrogenase / alcohol dehydrogenase: M1K48_08415.
